# Chloroalkane and chloroalkene degradation - Streptomyces sp. Go40/10
KEGG pathway stgo00625
Organism: Streptomyces sp. Go40/10 (Prokaryotes > Bacteria > Actinomycetota > Streptomyces)
The steps and any description are KEGG's general ones. This genome's genes are matched to them by orthology.
Only part of this genome's gene assignments is listed here.
Class: Metabolism > Xenobiotics biodegradation and metabolism

Reactions:
  Chloroacetaldehyde => Chloroacetic acid. Chloroacetaldehyde + NAD+ + H2O <=> Chloroacetic acid + NADH + H+ (R05286, EC 1.2.1.3). Catalysed by aldehyde dehydrogenase (NAD+): KBP30_16475, KBP30_18920, KBP30_27865, KBP30_31565, KBP30_37115.
  Chloroacetic acid => Glycolate. Chloroacetic acid + H2O <=> Glycolate + Hydrochloric acid (R05287, EC 3.8.1.2). Catalysed by 2-haloacid dehalogenase: KBP30_04340.
  trans-3-Chloro-2-propene-1-ol => trans-3-Chloroallyl aldehyde. trans-3-Chloro-2-propene-1-ol + NAD+ <=> trans-3-Chloroallyl aldehyde + NADH + H+ (R05233, EC 1.1.1.1). Catalysed by S-(hydroxymethyl)glutathione dehydrogenase / alcohol dehydrogenase: KBP30_27970, KBP30_31570; alcohol dehydrogenase, propanol-preferring: KBP30_09205.
  trans-3-Chloroallyl aldehyde => trans-3-Chloroacrylic acid. trans-3-Chloroallyl aldehyde + H2O <=> trans-3-Chloroacrylic acid + 2 H+ (R05237, EC 1.2.1.3). Catalysed by aldehyde dehydrogenase (NAD+): KBP30_16475, KBP30_18920, KBP30_27865, KBP30_31565, KBP30_37115.
  cis-3-Chloro-2-propene-1-ol => cis-3-Chloroallyl aldehyde. cis-3-Chloro-2-propene-1-ol + NAD+ <=> cis-3-Chloroallyl aldehyde + NADH + H+ (R05234, EC 1.1.1.1). Catalysed by S-(hydroxymethyl)glutathione dehydrogenase / alcohol dehydrogenase: KBP30_27970, KBP30_31570; alcohol dehydrogenase, propanol-preferring: KBP30_09205.
  cis-3-Chloroallyl aldehyde => cis-3-Chloroacrylic acid. cis-3-Chloroallyl aldehyde + H2O <=> cis-3-Chloroacrylic acid + 2 H+ (R05238, EC 1.2.1.3). Catalysed by aldehyde dehydrogenase (NAD+): KBP30_16475, KBP30_18920, KBP30_27865, KBP30_31565, KBP30_37115.
